ecoli_k12_genome (kshitijtandon/fisabio-gapseq-workshop): putrescine degradation I
Organism: an organism or community that the file does not name
5 reactions and 10 genes.

reaction | equation | compartment | EC | gene rule | PMID
rxn00653_c0: 3-aminopropanal:NAD+ oxidoreductase | 2 H+ + NADH + beta-Alanine ⇌ H2O + NAD + 3-Aminopropanal | cytosol | 1.2.1.5 | NP_414846.1 or NP_415816.1 or NP_415903.4 or NP_415933.1 or NP_415961.1 or NP_416042.2 or NP_417147.1 or NP_418045.4 | -
rxn00856_c0: putrescine:2-oxoglutarate aminotransferase | 2-Oxoglutarate + Putrescine → L-Glutamate + 4-Aminobutanal | cytosol | 2.6.1.82 | NP_416262.1 or NP_417544.5 | -
rxn01851_c0: 4-aminobutanal:NAD+ 1-oxidoreductase | H2O + NAD + 4-Aminobutanal → 2 H+ + NADH + GABA | cytosol | 1.2.1.19, 1.5.1.35 | NP_414846.1 or NP_415816.1 or NP_415903.4 or NP_415933.1 or NP_415961.1 or NP_416042.2 or NP_417147.1 or NP_418045.4 | -
rxn05118_c0: rxn05118 | 4-Aminobutanal ⇌ H2O + 1-Pyrroline | cytosol | 2.6.1.82 | NP_416262.1 or NP_417544.5 | -
rxn13788_c0: 1-pyrroline dehydrogenase | 2 H2O + NAD + 1-Pyrroline → 2 H+ + NADH + GABA | cytosol | 1.2.1.19, 1.5.1.35 | NP_414846.1 or NP_415816.1 or NP_415903.4 or NP_415933.1 or NP_415961.1 or NP_416042.2 or NP_417147.1 or NP_418045.4 | -